Lactobacillus salivarius SMXD51 (Tjmoutinho/Lactobacillus): genome-scale metabolic model of Ligilactobacillus salivarius SMXD51
File 1108963.3.xml in the GitHub repository Tjmoutinho/Lactobacillus.

The model has 1001 reactions, 1073 metabolites and 488 genes. Metabolites by compartment: cytosol 987, extracellular 86.
The model file names no subsystems; reactions are grouped by the subsystem or pathway that their identifiers have in BiGG, VMH, KEGG or MetaCyc, so a group may be only a fragment of its pathway.

Subsystems (reactions, genes):
- Reactions with no subsystem: 273, 206
- Transport: 93, 62
- Exchange and demand reactions: 87, 0
- Purine metabolism: 43, 35
- Pyrimidine metabolism: 39, 35
- Glycolysis / Gluconeogenesis: 22, 28
- Fatty acid biosynthesis: 18, 5
- Glycine, serine and threonine metabolism: 17, 20
- Amino sugar and nucleotide sugar metabolism: 16, 21
- Porphyrin and chlorophyll metabolism: 16, 2
- Pentose phosphate pathway: 14, 13
- Arginine and proline metabolism: 12, 10
- Alanine, aspartate and glutamate metabolism: 12, 14
- Galactose metabolism: 12, 15
- Cysteine and methionine metabolism: 12, 14
- Ubiquinone and other terpenoid-quinone biosynthesis: 12, 6
- Pantothenate and CoA biosynthesis: 11, 6
- Glycerophospholipid metabolism: 10, 11
- One carbon pool by folate: 10, 6
- Fructose and mannose metabolism: 9, 10
- Propanoate metabolism: 8, 10
- Primary bile acid biosynthesis: 8, 4
- Pyruvate metabolism: 8, 13
- Terpenoid backbone biosynthesis: 8, 9
- Nicotinate and nicotinamide metabolism: 8, 7
- Peptidoglycan biosynthesis: 7, 4
- Streptomycin biosynthesis: 7, 8
- Fatty acid elongation: 7, 1
- Lysine biosynthesis: 7, 4
- Vitamin B6 metabolism: 7, 5
- Folate biosynthesis: 7, 3
- Naphthalene degradation: 7, 4
- Starch and sucrose metabolism: 6, 7
- Anthocyanin biosynthesis: 6, 1
- Valine, leucine and isoleucine degradation: 6, 2
- Pentose and glucuronate interconversions: 6, 7
- Thiamine metabolism: 6, 5
- Geraniol degradation: 5, 4
- Glutathione metabolism: 4, 4
- Phenylalanine metabolism: 4, 4
- Glycerolipid metabolism: 4, 6
- Atrazine degradation: 4, 3
- Retinol metabolism: 4, 4
- Glyoxylate and dicarboxylate metabolism: 4, 3
- Histidine metabolism: 4, 4
- Methane metabolism: 3, 5
- alpha-Linolenic acid metabolism: 3, 1
- Taurine and hypotaurine metabolism: 3, 4
- Fatty Acid Degradation: 3, 4
- Steroid biosynthesis: 3, 1
- D-Alanine metabolism: 3, 3
- Phenylalanine, tyrosine and tryptophan biosynthesis: 3, 3
- Drug metabolism - cytochrome P450: 3, 3
- Tryptophan metabolism: 3, 2
- D-Glutamine and D-glutamate metabolism: 3, 3
- Sphingolipid metabolism: 2, 2
- Limonene and pinene degradation: 2, 1
- glycerol-3-phosphate to cytochrome bo oxidase electron transfer: 2, 1
- beta-Alanine metabolism: 2, 2
- Ascorbate and aldarate metabolism: 2, 2
- Inositol phosphate metabolism: 2, 1
- Riboflavin metabolism: 2, 1
- Carbon fixation in photosynthetic organisms: 2, 2
- Aminobenzoate degradation: 2, 2
- Ether lipid metabolism: 2, 1
- superpathway of chorismate metabolism: 2, 1
- Polycyclic aromatic hydrocarbon degradation: 2, 1
- Lysine degradation: 2, 1
- Chloroalkane and chloroalkene degradation: 2, 3
- Carotenoid biosynthesis: 2, 4
- Glycosphingolipid biosynthesis - ganglio series: 2, 3
- Drug metabolism - other enzymes: 2, 2
- Tyrosine metabolism: 2, 5
- Benzoate degradation: 1, 1
- S-adenosyl-L-methionine cycle I: 1, 1
- (aminomethyl)phosphonate degradation: 1, 1
- Phosphonate and phosphinate metabolism: 1, 1
- pyruvate fermentation to opines: 1, 1
- L-proline biosynthesis II (from arginine): 1, 2
- poly(ribitol phosphate) wall teichoic acid biosynthesis I (B. subtilis): 1, 1
- fructan biosynthesis: 1, 1
- glycerol degradation I: 1, 3
- citrate lyase activation: 1, 1
- Butirosin and neomycin biosynthesis: 1, 1
- Clavulanic acid biosynthesis: 1, 2
- acetyl-CoA fermentation to butanoate II: 1, 1
- Synthesis and degradation of ketone bodies: 1, 1
- Lipoic acid metabolism: 1, 1
- succinoglycan biosynthesis: 1, 1
- Flavone and flavonol biosynthesis: 1, 1
- Butanoate metabolism: 1, 1
- rubber biosynthesis: 1, 1
- Nitrogen metabolism: 1, 1
- sophoraflavanone G biosynthesis: 1, 1
- glycerol degradation V: 1, 3
- heterolactic fermentation: 1, 1
- ATP biosynthesis: 1, 5
- Citrate cycle (TCA cycle): 1, 1
- Lipopolysaccharide biosynthesis: 1, 1
- superpathway of methylglyoxal degradation: 1, 2
- aerobic respiration I (cytochrome c): 1, 3
- lactose degradation II: 1, 2
- Toluene degradation: 1, 1
- Cyanoamino acid metabolism: 1, 1
- Metabolism of xenobiotics by cytochrome P450: 1, 3
- L-methionine salvage from L-homocysteine: 1, 1
- L-lysine biosynthesis V: 1, 1
- Styrene degradation: 1, 1
- C5-Branched dibasic acid metabolism: 1, 2
- sedoheptulose bisphosphate bypass: 1, 3
- Polyketide sugar unit biosynthesis: 1, 1
- pentose phosphate pathway (oxidative branch) I: 1, 1
- 2'-deoxymugineic acid phytosiderophore biosynthesis: 1, 2
- superpathway of pentose and pentitol degradation: 1, 1
- L-isoleucine degradation I: 1, 0
- superpathway of ergosterol biosynthesis I: 1, 0
- enterobacterial common antigen biosynthesis: 1, 0
- L-leucine degradation I: 1, 0

Biomass reaction GramPositiveBiomass auto biomass: 41.2914 ATP + 0.00793966 NAD + 0.00793966 NADP + 0.00793966 CoA + 0.00793966 FAD + 0.00793966 Pyridoxal phosphate + 0.00793966 S-Adenosyl-L-methionine + 0.261005 L-Glutamate + 0.00793966 Heme + 0.00793966 Mn2+ + 0.409331 Glycine + 0.00793966 Zn2+ + 0.267561 L-Alanine + 0.0424026 GTP + 0.323695 L-Lysine + 0.148326 L-Aspartate + 0.00793966 GSH + 0.00793966 Sulfate + 0.193398 L-Arginine + 0.0261242 CTP + 0.261005 L-Glutamine + 0.216753 L-Serine + 0.00793966 TPP + 0.00793966 Cu2+ + 0.113498 L-Methionine + 0.0282247 UTP + 0.00793966 Ca2+ + 0.0544956 L-Tryptophan + 0.176189 L-Phenylalanine + 41.257 H+ + 0.11104 L-Tyrosine + 0.056954 L-Cysteine + 0.00793966 Tetrahydrofolate + 0.00793966 Cl- + 0.34746 L-Leucine + 0.0180245 dATP + 0.00793966 Putrescine + 0.0819482 L-Histidine + 0.161028 L-Proline + 0.148326 L-Asparagine + 0.00793966 Co2+ + 0.307716 L-Valine + 0.186842 L-Threonine + 0.00793966 Calomide + 0.00793966 10-Formyltetrahydrofolate + 0.00793966 K+ + 0.00793966 Riboflavin + 0.00885365 dGTP + 0.00793966 Mg + 0.00793966 Spermidine + 0.270429 L-Isoleucine + 0.00793966 5-Methyltetrahydrofolate + 0.00885365 dCTP + 0.0180245 TTP + 0.00793966 Siroheme + 0.00180606 Bactoprenyl diphosphate + 0.00793966 Fe2+ + 0.00793966 fe3 + 0.00180606 tcam + 0.00793966 ACP + 0.00793966 2-Demethylmenaquinone 8 + 0.00793966 Menaquinone 8 + 0.00858713 phosphatidylethanolamine dioctadecanoyl + 0.00858713 Phosphatidylglycerol dioctadecanoyl + 0.00793966 Ubiquinone-8 + 0.00180606 Peptidoglycan polymer (n subunits) + 0.00180606 glycerol teichoic acid (n=45), linked, unsubstituted + 0.00180606 glycerol teichoic acid (n=45), linked, D-ala substituted + 0.00180606 glycerol teichoic acid (n=45), linked, glucose substituted + 0.00858713 Diisoheptadecanoylphosphatidylethanolamine + 0.00858713 Dianteisoheptadecanoylphosphatidylethanolamine + 0.00858713 Diisoheptadecanoylphosphatidylglycerol + 0.00858713 Dianteisoheptadecanoylphosphatidylglycerol + 0.00180606 Stearoyllipoteichoic acid (n=24), linked, unsubstituted + 0.00180606 Isoheptadecanoyllipoteichoic acid (n=24), linked, unsubstituted + 0.00180606 Anteisoheptadecanoyllipoteichoic acid (n=24), linked, unsubstituted + 0.00180606 Stearoyllipoteichoic acid (n=24), linked, glucose substituted + 0.00180606 Isoheptadecanoyllipoteichoic acid (n=24), linked, glucose substituted + 0.00180606 Anteisoheptadecanoyllipoteichoic acid (n=24), linked, glucose substituted + 0.00180606 Stearoyllipoteichoic acid (n=24), linked, N-acetyl-D-glucosamine + 0.00180606 Isoheptadecanoyllipoteichoic acid (n=24), linked, N-acetyl-D-glucosamine + 0.00180606 Anteisoheptadecanoyllipoteichoic acid (n=24), linked, N-acetyl-D-glucosamine + 0.00180606 Stearoyllipoteichoic acid (n=24), linked, D-alanine substituted + 0.00180606 Isoheptadecanoyllipoteichoic acid (n=24), linked, D-alanine substituted + 0.00180606 Anteisoheptadecanoyllipoteichoic acid (n=24), linked, D-alanine substituted + 0.00858713 Stearoylcardiolipin (B. subtilis) + 0.00858713 Isoheptadecanoylcardiolipin (B. subtilis) + 0.00858713 Anteisoheptadecanoylcardiolipin (B. subtilis) + Protein biosynthesis + DNA replication + RNA transcription => 45.354 H2O + 41.257 ADP + 41.2491 Phosphate + 0.184902 PPi + 0.00793966 Dimethylbenzimidazole + 0.00793966 Cobinamide + Biomass + 0.00793966 apo-ACP + 0.00722423 Peptidoglycan polymer (n-1 subunits)